Cardiolipin Biosynthesis CL(18:1(9Z)/20:2(11Z,14Z)/16:1(9Z)/18:4(6Z,9Z,12Z,15Z)) (SMP0292616)

Organism: Mus musculus
Category: Metabolite Pathway / Metabolic

Reactions among these elements
1. Dihydroxyacetone phosphate + NADH => Glycerol 3-phosphate + NAD; catalysed by Glycerol-3-phosphate dehydrogenase [NAD(+)], cytoplasmic (Gpd1)
2. Oleoyl-CoA + Glycerol 3-phosphate => Coenzyme A + LysoPA(18:1(9Z)/0:0); catalysed by Glycerol-3-phosphate acyltransferase (Gpam), glycerol-3-phosphate acyltransferase
3. LysoPA(18:1(9Z)/0:0) + Eicosadienoyl-CoA => Coenzyme A + PA(18:1(9Z)/20:2(11Z,14Z)); catalysed by 1-Acyl-sn-glycerol-3-phosphate acyltransferase epsilon

Proteins
Glycerol-3-phosphate dehydrogenase [NAD(+)], cytoplasmic (Gpd1, P13707); Glycerol-3-phosphate dehydrogenase [NAD(+)], cytoplasmic (Gpd1, Q5DTS5); 1-Acyl-sn-glycerol-3-phosphate acyltransferase epsilon (Agpat5, Q9D1E8); 1-acyl-sn-glycerol-3-phosphate acyltransferase epsilon (Agpat5, Q8CGN6); Phosphatidate cytidylyltransferase 2 (Cds2, Q99L43); Phosphatidate cytidylyltransferase 2 (Cds2, Q6NSU1); CDP-diacylglycerol--glycerol-3-phosphate 3-phosphatidyltransferase, mitochondrial (Pgs1, Q8BHF7); CDP-diacylglycerol--glycerol-3-phosphate 3-phosphatidyltransferase, mitochondrial (Pgs1, Q8R4R7); Phosphatidylglycerophosphatase and protein-tyrosine phosphatase 1 (Ptpmt1, Q66GT5); Phosphatidylglycerophosphatase and protein-tyrosine phosphatase 1 (Ptpmt1, Q9D622); Glycerol-3-phosphate acyltransferase; Cardiolipin synthase

Genes in the diagram
Gpam, Crls1

Metabolites
Coenzyme A; Cytidine monophosphate; Cytidine triphosphate; Dihydroxyacetone phosphate; Eicosadienoyl-CoA; Glycerol 3-phosphate; Hydrogen Ion; LysoPA(18:1(9Z)/0:0); NAD; NADH; Oleoyl-CoA; PA(18:1(9Z)/20:2(11Z,14Z)); PG(16:0/16:0); Phosphate; Pyrophosphate; Water

Summary
Cardiolipin (CL) is an important component of the inner mitochondrial membrane where it constitutes about 20% of the total lipid composition. It is essential for the optimal function of numerous enzymes that are involved in mitochondrial energy metabolism (Wikipedia). Cardiolipin biosynthesis occurs mainly in the mitochondria, but there also exists an alternative synthesis route for CDP-diacylglycerol that takes place in the endoplasmic reticulum. This second route may supplement this pathway. All membrane-localized enzymes are coloured dark green in the image. First, dihydroxyacetone phosphate (or glycerone phosphate) from glycolysis is used by the cytosolic enzyme glycerol-3-phosphate dehydrogenase [NAD(+)] to synthesize sn-glycerol 3-phosphate. Second, the mitochondrial outer membrane enzyme glycerol-3-phosphate acyltransferase esterifies an acyl-group to the sn-1 position of sn-glycerol 3-phosphate to form 1-acyl-sn-glycerol 3-phosphate (lysophosphatidic acid or LPA). Third, the enzyme 1-acyl-sn-glycerol-3-phosphate acyltransferase converts LPA into phosphatidic acid (PA or 1,2-diacyl-sn-glycerol 3-phosphate) by esterifying an acyl-group to the sn-2 position of the glycerol backbone. PA is then transferred to the inner mitochondrial membrane to continue cardiolipin synthesis. Fourth, magnesium-dependent phosphatidate cytidylyltransferase catalyzes the conversion of PA into CDP-diacylglycerol. Fifth, CDP-diacylglycerol--glycerol-3-phosphate 3-phosphatidyltransferase synthesizes phosphatidylglycerophosphate (PGP). Sixth, phosphatidylglycerophosphatase and protein-tyrosine phosphatase dephosphorylates PGP to form phosphatidylglycerol (PG). Last, cardiolipin synthase catalyzes the synthesis of cardiolipin by transferring a phosphatidyl group from a second CDP-diacylglycerol to PG. It requires a divalent metal cation cofactor.

References
PMID 3027100, PMID 3755721, PMID 3015943, PMID 1721057, PMID 16682971, PMID 16141072